VITAMIN B12 METABOLISM in an organism or community that the file does not name
Subsystem of iCHO1766 (KontoravdiLab/Bilevel-strain-design), a genome-scale metabolic model of an organism or community that the file does not name. It holds 3 reactions and 1 gene.

- H+ + ATP(4-) + Cob(I)alamin <=> triphosphate(4-) + adenosylcobalamin in the mitochondrion. cob(I)alamin adenosyltransferase, mitochondrial (EC 2.5.1.17), encoded by 100751940.
- H+ + NADH(2-) + 2 Aquacob(III)alamin => NAD(1-) + 2 H2O + 2 Cob(II)alamin in the cytosol. NADH:cob(III)alamine oxidoreductase (EC 1.16.1.3), no gene assigned.
- S-Adenosyl-L-methionine + Cob(II)alamin => 4 H+ + S-Adenosyl-L-homocysteine + Methylcobalamin in the cytosol. RE2493, no gene assigned.